One subsystem of 469610.0 (lanl/friendlyNets), a genome-scale metabolic model of Burkholderiales bacterium 1_1_47: 51 reactions and 36 genes.
The model file names no subsystems; reactions are grouped by the subsystem or pathway that their identifiers have in BiGG, VMH, KEGG or MetaCyc, so a group may be only a fragment of its pathway.

reaction | equation | compartment | EC | gene rule | PMID
XTP pyrophosphohydrolase | XTP + H2O => XMP + PPi + 2 H+ | cytosol | 3.6.1.-, 3.6.1.19, 3.6.1.66 | EFL82194.1 | -
Xanthosine-5'-phosphate:L-glutamine amido-ligase (AMP-forming) | L-Glutamine + H2O + ATP + XMP => PPi + AMP + L-Glutamate + 3 H+ + GMP | cytosol | 6.3.5.2 | EFL82183.1 or EFL82183.1 | -
inosine-5'-phosphate:NADP+ oxidoreductase (aminating) | NADPH + GMP + 2 H+ => NADP + NH3 + IMP | cytosol | 1.6.6.8, 1.7.1.7 | EFL83049.1 | -
IMP:L-aspartate ligase (GDP-forming) | GTP + L-Aspartate + IMP => Phosphate + GDP + 2 H+ + Adenylosuccinate | cytosol | 6.3.4.4 | EFL82649.1 | -
N6-(1,2-dicarboxyethyl)AMP AMP-lyase (fumarate-forming) | Adenylosuccinate <=> AMP + Fumarate | cytosol | 4.3.2.2 | EFL83317.1 or EFL83317.1 | -
1-(5'-Phosphoribosyl)-5-amino-4-(N-succinocarboxamide)-imidazole AMP-lyase | SAICAR <=> H+ + Fumarate + AICAR | cytosol | 4.3.2.2 | EFL83317.1 | -
1-(5'-Phosphoribosyl)-5-amino-4-imidazolecarboxamide:pyrophosphate phosphoribosyltransferase | AICAR + PPi + H+ <=> PRPP + 5-Amino-4-imidazolecarboxyamide | cytosol | 2.4.2.7 | EFL82831.1 | -
AMP:diphosphate phospho-D-ribosyltransferase | PRPP + Adenine => PPi + AMP + H+ | cytosol | 2.4.2.7, 2.4.2.8 | EFL82831.1 | -
5-phosphoribosylamine:diphosphate phospho-alpha-D-ribosyltransferase (glutamate-amidating) | H2O + L-Glutamine + PRPP => 5-Phosphoribosylamine + PPi + L-Glutamate + H+ | cytosol | 2.4.2.14 | EFL83679.1 | -
5-Phospho-D-ribosylamine:glycine ligase (ADP-forming) | ATP + Glycine + 5-Phosphoribosylamine => ADP + Phosphate + H+ + GAR | cytosol | 6.3.4.13 | EFL83210.1 | -
10-Formyltetrahydrofolate:5'-phosphoribosylglycinamide formyltransferase | 10-Formyltetrahydrofolate + GAR <=> H+ + Tetrahydrofolate + N-Formyl-GAR | cytosol | 2.1.2.2 | EFL82783.1 | -
10-Formyltetrahydrofolate:5'-phosphoribosyl-5-amino-4-imidazolecarboxamide formyltransferase | 10-Formyltetrahydrofolate + AICAR <=> Tetrahydrofolate + FAICAR | cytosol | 2.1.2.3 | EFL83995.1 | -
IMP 1,2-hydrolase (decyclizing) | H2O + IMP <=> FAICAR | cytosol | 2.1.2.3, 3.5.4.10 | EFL83995.1 | -
5'-Phosphoribosylformylglycinamide:L-glutamine amido-ligase (ADP-forming) | H2O + ATP + L-Glutamine + N-Formyl-GAR => ADP + Phosphate + L-Glutamate + H+ + 5'-Phosphoribosylformylglycinamidine | cytosol | 6.3.5.3 | EFL84027.1 and EFL84027.1 | -
2-(Formamido)-N1-(5-phosphoribosyl)acetamidine cyclo-ligase (ADP-forming) | 5'-Phosphoribosylformylglycinamidine + ATP => AIR + ADP + Phosphate + H+ | cytosol | 6.3.3.1 | EFL83284.1 | -
5-amino-1-(5-phospho-D-ribosyl)imidazole:carbon-dioxide ligase (ADP-forming) | ATP + H2CO3 + AIR => ADP + Phosphate + H+ + 5-phosphoribosyl-5-carboxyaminoimidazole | cytosol | 6.3.4.18 | EFL83326.1 | -
5-carboxyamino-1-(5-phospho-D-ribosyl)imidazole carboxymutase | 5-phosphoribosyl-5-carboxyaminoimidazole <=> 5'-Phosphoribosyl-4-carboxy-5-aminoimidazole | cytosol | 5.4.99.18 | EFL83327.1 | -
1-(5-Phosphoribosyl)-5-amino-4-carboxyimidazole:L-aspartate ligase (ADP-forming) | 5'-Phosphoribosyl-4-carboxy-5-aminoimidazole + ATP + L-Aspartate => SAICAR + ADP + Phosphate + H+ | cytosol | 6.3.2.6 | EFL83328.1 | -
GMP:diphosphate 5-phospho-alpha-D-ribosyltransferase | Guanine + PRPP => PPi + H+ + GMP | cytosol | 2.4.2.22, 2.4.2.7, 2.4.2.8 | EFL82650.1 | -
Guanosine 5'-monophosphate phosphohydrolase | H2O + GMP => Guanosine + Phosphate | cytosol | 3.1.3.5 | EFL84098.1 or EFL83769.1 or EFL82630.1 | -
ATP:GMP phosphotransferase | ATP + H+ + GMP <=> ADP + GDP | cytosol | 2.7.4.8 | EFL83429.1 | -
XMP:pyrophosphate phosphoribosyltransferase | XAN + PRPP => PPi + H+ + XMP | cytosol | 2.4.2.22, 2.4.2.8 | EFL82650.1 | -
Xanthosine 5'-phosphate phosphohydrolase | H2O + XMP => Xanthosine + Phosphate | cytosol | 3.1.3.5 | EFL82630.1 or EFL84098.1 or EFL83769.1 | -
IMP:NAD+ oxidoreductase | H2O + NAD + IMP <=> NADH + H+ + XMP | cytosol | 1.1.1.205 | EFL84072.1 or EFL82182.1 | -
Inosine 5'-monophosphate phosphohydrolase | H2O + IMP => Inosine + Phosphate | cytosol | 3.1.3.5, 3.1.3.99 | EFL82630.1 or EFL83769.1 or EFL84098.1 | -
guanosine-3',5'-bis(diphosphate) 3'-diphosphohydrolase | Guanosine 3',5'-bis(diphosphate) + H2O => GDP + PPi | cytosol | 3.1.7.2 | EFL83427.1 | -
ATP:AMP phosphotransferase | ATP + AMP + H+ <=> 2 ADP | cytosol | 2.7.4.3 | EFL82768.1 | -
2'-Deoxyguanosine 5'-monophosphate phosphohydrolase | dGMP + H2O => Deoxyguanosine + Phosphate | cytosol | 3.1.3.5 | EFL82630.1 or EFL83769.1 or EFL84098.1 | -
2'-Deoxyguanosine 5'-triphosphate:oxydized-thioredoxin 2'-oxidoreductase | GTP + trdrd => dGTP + H2O + trdox | cytosol | 1.17.4.2 | EFL82526.1 | -
ATP:dGDP phosphotransferase | ATP + dGDP <=> ADP + dGTP | cytosol | 2.7.4.6 | EFL82636.1 | -
ATP:GDP phosphotransferase | ATP + GDP <=> ADP + GTP | cytosol | 2.7.4.6 | EFL82636.1 | -
Adenosine 5'-monophosphate phosphohydrolase | H2O + AMP => Adenosine + Phosphate | cytosol | 3.1.3.5 | EFL83769.1 or EFL82630.1 | -
Adenosine aminohydrolase | H2O + H+ + Adenosine => NH3 + Inosine | cytosol | 3.5.4.4 | EFL82281.1 | -
P1,P4-bis(5'-adenosyl)-tetraphosphate nucleotidebisphosphohydrolase | AppppA + H2O => 2 ADP | cytosol | 3.6.1.41 | EFL84011.1 | -
ATP:(d)GMP phosphotransferase | ATP + H+ + dGMP <=> dGDP + ADP | cytosol | 2.7.4.12, 2.7.4.8 | EFL83429.1 | -
ATP:IDP phosphotransferase | IDP + ATP <=> ADP + ITP | cytosol | 2.7.4.6 | EFL82636.1 | -
Inosine 5'-triphosphate pyrophosphohydrolase | ITP + H2O => IMP + PPi + 2 H+ | cytosol | 3.6.1.-, 3.6.1.19, 3.6.1.8 | EFL82194.1 | -
ADPribose ribophosphohydrolase | ADPribose + H2O => AMP + 2 H+ + ribose-5-phosphate | cytosol | 3.6.1.-, 3.6.1.13, 3.6.1.21 | EFL82842.1 | -
2'-Deoxyadenosine 5'-diphosphate:oxidized-thioredoxin 2'-oxidoreductase | ADP + trdrd => H2O + dADP + trdox | cytosol | 1.17.4.1 | EFL81850.1 or EFL81851.1 | -
ATP:dAMP phosphotransferase | dAMP + ATP + H+ <=> ADP + dADP | cytosol | 2.7.4.11, 2.7.4.3 | EFL82768.1 | -
ATP:dADP phosphotransferase | ATP + dADP <=> ADP + dATP | cytosol | 2.7.4.6 | EFL82636.1 | -
ATP:GTP 3'-diphosphotransferase | ATP + GTP => Guanosine 5'-triphosphate,3'-diphosphate + AMP + 2 H+ | cytosol | 2.7.6.5 | EFL82565.1 or EFL83427.1 | -
ATP diphosphate-lyase (cyclizing; 3',5'-cyclic-AMP-forming) | ATP => cAMP + PPi + H+ | cytosol | 4.6.1.1 | EFL82357.1 or EFL82880.1 | -
GTP phosphohydrolase (vesicle-releasing) | H2O + GTP => Phosphate + GDP + H+ | cytosol | 3.6.1.15, 3.6.1.5, 3.6.5.1 | EFL83717.1 | -
2'-Deoxyadenosine 5'-monophosphate phosphohydrolase | H2O + dAMP => Deoxyadenosine + Phosphate | cytosol | 3.1.3.5 | EFL84098.1 or EFL83769.1 or EFL82630.1 | -
Deoxyadenosine aminohydrolase | H2O + H+ + Deoxyadenosine => Deoxyinosine + NH3 | cytosol | 3.5.4.4 | EFL82281.1 | -
2'-Deoxyguanosine 5'-diphosphate:oxidized-thioredoxin 2'-oxidoreductase | GDP + trdrd => H2O + dGDP + trdox | cytosol | 1.17.4.1 | EFL83414.1 or EFL81850.1 or EFL81851.1 | -
ATP:dIDP phosphotransferase | dIDP + ATP <=> ADP + dITP | cytosol | 2.7.4.6 | EFL82636.1 | -
2'-Deoxyinosine-5'-triphosphate pyrophosphohydrolase | dITP + H2O => dIMP + PPi + 2 H+ | cytosol | 3.6.1.-, 3.6.1.19 | EFL82194.1 | -
2'-Deoxyadenosine 5'-triphosphate:oxydized-thioredoxin 2'-oxidoreductase | ATP + trdrd => H2O + dATP + trdox | cytosol | 1.17.4.2 | EFL82526.1 | -
rxn04457 | 5-Hydroxy-2-oxo-4-ureido-2,5-dihydro-1H-imidazole-5-carboxylate => (R)-Allantoin + CO2 | cytosol | - | - | -

Genes: EFL83317.1, EFL82831.1, EFL82194.1, EFL83427.1, EFL83049.1, EFL82768.1, EFL84098.1, EFL83769.1, EFL82630.1, EFL82183.1, EFL82526.1, EFL83679.1, EFL82636.1, EFL82649.1, EFL84011.1, EFL83429.1, EFL82650.1, EFL83328.1, EFL83995.1, EFL83327.1, EFL82842.1, EFL83210.1, EFL81850.1, EFL81851.1, EFL82565.1, EFL82357.1, EFL82880.1, EFL83284.1, EFL84072.1, EFL82182.1, EFL83717.1, EFL84027.1, EFL83414.1, EFL83326.1, EFL82783.1, EFL82281.1

Subsystem: Purine metabolism